A KEGG organism pathway
Organism: Mesorhizobium sp. J8 (Prokaryotes > Bacteria > Alphaproteobacteria > Mesorhizobium)
Projected from a reference pathway through KEGG orthologs, so not all of it need apply to this organism.

[Genes]
  MJ8_32930: DNA-directed RNA polymerase subunit alpha [K03040; EC 2.7.7.6]
  MJ8_32590: DNA-directed RNA polymerase subunit beta [K03043; EC 2.7.7.6]
  MJ8_32600: DNA-directed RNA polymerase subunit beta' [K03046; EC 2.7.7.6]
  MJ8_21360: DNA-directed RNA polymerase subunit omega [K03060; EC 2.7.7.6]

This pathway is RNA polymerase - Mesorhizobium sp. J8.
KEGG pathway mesj03020
Class: Genetic Information Processing > Transcription
